Methane metabolism in Lactobacillus plantarum (strain ATCC BAA-793 / NCIMB 8826 / WCFS1)
Subsystem of Path2Models BMID000000141951, a genome-scale metabolic model of Lactobacillus plantarum (strain ATCC BAA-793 / NCIMB 8826 / WCFS1). It holds 19 reactions and 35 genes.
The model assigns no subsystems; reactions are grouped by the KEGG pathway of their KEGG reaction, so a group may be only a fragment of its pathway. Arrows are two-way because the pipeline did not curate directions.

1. D-fructose-1,6-bisphosphate D-glyceraldehyde-3-phosphate-lyase (glycerone-phosphate-forming), EC 4.1.2.13
   D-fructofuranose 1,6-bisphosphate(4-) <-> D-glyceraldehyde 3-phosphate + glycerone phosphate  (intracellular)
   Genes: lp_0330

2. ATP:glycerone phosphotransferase, EC 2.7.1.29
   H(+) + ADP + glycerone phosphate <-> ATP + glycerone  (intracellular)
   Genes: lp_0166 or lp_0168 or lp_0169

3. ATP:D-fructose-6-phosphate 1-phosphotransferase, EC 2.7.1.11
   H(+) + D-fructofuranose 1,6-bisphosphate(4-) + ADP <-> ATP + beta-D-fructofuranose 6-phosphate(2-)  (intracellular)
   Genes: lp_1898

4. D-Fructose-1,6-bisphosphate 1-phosphohydrolase, EC 3.1.3.11
   H2O + D-fructofuranose 1,6-bisphosphate(4-) <-> beta-D-fructofuranose 6-phosphate(2-) + phosphate  (intracellular)
   Genes: lp_1898

5. 3-Phosphoserine:2-oxoglutarate aminotransferase, EC 2.6.1.52
   2-oxoglutarate + O-phospho-L-serine <-> 3-phospho-hydroxypyruvate + L-glutamate  (intracellular)
   Genes: lp_0204

6. 3-Phospho-D-glycerate:NAD+ 2-oxidoreductase, EC 1.1.1.95
   H(+) + NADH(2-) + 3-phospho-hydroxypyruvate <-> 3-phospho-D-glycerate + NAD(+)  (intracellular)
   Genes: lp_0203 or lp_2790

7. 2-Phospho-D-glycerate 2,3-phosphomutase, EC 5.4.2.1, 5.4.2.4
   3-phospho-D-glycerate <-> 2-phospho-D-glycerate  (intracellular)
   Genes: lp_0205 or lp_0597 or lp_0900 or lp_0901 or lp_0971 or lp_1785 or lp_2170 or lp_2785 or lp_2868 or lp_3170

8. 2-phospho-D-glycerate hydro-lyase (phosphoenolpyruvate-forming), EC 4.2.1.11
   H2O + phosphoenolpyruvate <-> 2-phospho-D-glycerate  (intracellular)
   Genes: lp_0792 or lp_1920

9. methanol:NAD+ oxidoreductase, EC 1.1.1.244
   H(+) + NADH(2-) + formaldehyde <-> methanol + NAD(+)  (intracellular)
   Genes: lp_3578

10. Methanol:oxygen oxidereductase, EC 1.1.3.13
   hydrogen peroxide + formaldehyde <-> methanol + dioxygen  (intracellular)
   Genes: lp_3578

11. methanol:ferricytochrome-c oxidoreductase, EC 1.1.2.7
   2 H(+) + 2 ferrocytochrome c + formaldehyde <-> methanol + 2 ferricytochrome c  (intracellular)
   Genes: lp_3578

12. acetyl-CoA:phosphate acetyltransferase, EC 2.3.1.8
   CoA + acetyl phosphate(2-) <-> acetyl-CoA(4-) + phosphate  (intracellular)
   Genes: lp_0807

13. pyruvate:ferredoxin 2-oxidoreductase (CoA-acetylating), EC 1.2.7.-, 1.2.7.1
   H(+) + CO(2) + reduced ferredoxin + acetyl-CoA(4-) <-> CoA + oxidized ferredoxin + pyruvate  (intracellular)
   Genes: lp_2151 or lp_2152 or lp_2153 or lp_2154 or lp_2598 or lp_3313

14. ATP:pyruvate,water phosphotransferase, EC 2.7.9.2
   H2O + pyruvate + ATP <-> 2 H(+) + AMP + phosphoenolpyruvate + phosphate  (intracellular)
   Genes: lp_1912 or lp_1897

15. phosphate:oxaloacetate carboxy-lyase (adding phosphate;phosphoenolpyruvate-forming), EC 4.1.1.31
   H(+) + oxaloacetate + phosphate <-> CO(2) + H2O + phosphoenolpyruvate  (intracellular)
   Genes: lp_3418

16. ATP:acetate phosphotransferase, EC 2.7.2.1, 2.7.2.15
   acetyl phosphate(2-) + ADP <-> acetate + ATP  (intracellular)
   Genes: lp_0210 or lp_0310 or lp_2242

17. 5,10-Methylenetetrahydrofolate:glycine hydroxymethyltransferase, EC 2.1.2.1
   (6R)-5,10-methylenetetrahydrofolate + H2O + glycine <-> L-serine + (6S)-5,6,7,8-tetrahydrofolate  (intracellular)
   Genes: lp_2375

18. 5,10-methylenetetrahydromethanopterin:glycine hydroxymethyltransferase, EC 2.1.2.-, 2.1.2.1
   H2O + glycine + 5,10-methylenetetrahydromethanopterin(3-) <-> L-serine + 5,6,7,8-tetrahydromethanopterin(3-)  (intracellular)
   Genes: lp_2375

19. L-Serine:glyoxylate aminotransferase, EC 2.6.1.45
   L-serine + glyoxylate <-> glycine + 3-hydroxypyruvate  (intracellular)
   Genes: lp_2375